Nitrogen cycle - Corynebacterium lujinxingii
KEGG pathway cluj01310
Organism: Corynebacterium lujinxingii (Prokaryotes > Bacteria > Actinomycetota > Corynebacterium)
Derived from the reference map by orthology, which does not show that the pathway is active here.
Class: Pathway map

[Reactions]
* Nitrite => Ammonia. Ammonia + 3 NAD+ + 2 H2O <=> Nitrite + 3 NADH + 3 H+ (R00787, EC 1.7.1.15). Catalysed by nitrite reductase (NADH) large subunit: nirB (IAU68_01695); nitrite reductase (NADH) small subunit: nirD (IAU68_01700).
